Naphthalene degradation - Bacillus thuringiensis MC28
KEGG pathway btm00626
Organism: Bacillus thuringiensis MC28 (Prokaryotes > Bacteria > Bacilli > Bacillus)
Genes are placed on KEGG's reference pathway by orthology. The organism may not use every step.
Class: Metabolism > Xenobiotics biodegradation and metabolism

Reactions:
  1-Hydroxymethylnaphthalene => 1-Naphthaldehyde. 1-Hydroxymethylnaphthalene + NAD+ <=> 1-Naphthaldehyde + NADH + H+ (R06917, EC 1.1.1.1). Catalysed by alcohol dehydrogenase: MC28_2655, MC28_1400; acetaldehyde dehydrogenase / alcohol dehydrogenase: MC28_3662, MC28_F046; alcohol dehydrogenase, propanol-preferring: MC28_1439.
  (2-Naphthyl)methanol => 2-Naphthaldehyde. (2-Naphthyl)methanol + NAD+ <=> 2-Naphthaldehyde + NADH + H+ (R06927, EC 1.1.1.1). Catalysed by alcohol dehydrogenase: MC28_2655, MC28_1400; acetaldehyde dehydrogenase / alcohol dehydrogenase: MC28_3662, MC28_F046; alcohol dehydrogenase, propanol-preferring: MC28_1439.
